SRR9219946.asm1 (Gibbons-Lab/2021_microbiome_course_data): Glycolysis / Gluconeogenesis
Organism: an organism or community that the file does not name
32 reactions and 60 genes.
The model file names no subsystems; reactions are grouped by the subsystem or pathway that their identifiers have in BiGG, VMH, KEGG or MetaCyc, so a group may be only a fragment of its pathway.

- H2O + Salicin 6-phosphate <-> 2-(Hydroxymethyl)phenol + D-Glucose 6-phosphate in the cytosol. 6-phospho-beta-glucosidase (EC 3.2.1.86), encoded by k141_64_84.
- D-Glucose 6-phosphate + H2O -> D-Glucose + Phosphate in the cytosol. Glucose-6-phosphate phosphatase (EC 3.1.3.58, 3.1.3.9), encoded by k141_111_43 or k141_117_21 or k141_152_23.
- Alpha D-glucose <-> D-Glucose in the cytosol. GalMr_2, no gene assigned.
- ATP + D-Glucose -> ADP + D-Glucose 6-phosphate + H+ in the cytosol. Hexokinase (D-glucose:ATP) (EC 2.7.1.1, 2.7.1.2), encoded by k141_111_124 or k141_134_199 or k141_69_24.
- D-Glucose 6-phosphate <-> D-Fructose 6-phosphate in the cytosol. Glucose-6-phosphate isomerase (EC 5.3.1.9), encoded by k141_148_48 or k141_92_21.
- D-Fructose 6-phosphate <-> Dihydroxyacetone + Glyceraldehyde 3-phosphate in the cytosol. Fructose 6-phosphate aldolase (EC 4.1.2), encoded by k141_117_24 or k141_157_117.
- D-Fructose 1,6-bisphosphate <-> Dihydroxyacetone phosphate + Glyceraldehyde 3-phosphate in the cytosol. Fructose-bisphosphate aldolase (EC 4.1.2.13), encoded by k141_131_156 or k141_131_157 or k141_134_124 or k141_60_161 or k141_64_58.
- Dihydroxyacetone phosphate <-> Glyceraldehyde 3-phosphate in the cytosol. Triose-phosphate isomerase (EC 5.3.1.1), encoded by k141_157_86 or k141_64_57.
- Glyceraldehyde 3-phosphate + NAD+ + Phosphate <-> 3-Phospho-D-glyceroyl phosphate + H+ + NADH in the cytosol. Glyceraldehyde-3-phosphate dehydrogenase (EC 1.2.1.12, 1.2.1.59), encoded by k141_30_40 or k141_60_167 or k141_64_56.
- 3-Phospho-D-glyceroyl phosphate + H+ + NADPH -> Glyceraldehyde 3-phosphate + NADP+ + Phosphate in the cytosol. Glyceraldehyde-3-phosphate dehydrogenase (NAD(P)+) (phosphorylating) (EC 1.2.1.13, 1.2.1.59), encoded by k141_30_40 or k141_64_56.
- Glyceraldehyde 3-phosphate + H2O + NADP+ -> 3-Phospho-D-glycerate + 2 H+ + NADPH in the cytosol. GD3P2, encoded by k141_111_171.
- 3-Phospho-D-glycerate + ATP <-> 3-Phospho-D-glyceroyl phosphate + ADP in the cytosol. Phosphoglycerate kinase (EC 2.7.2.3), encoded by k141_64_57.
- D-Glycerate 2-phosphate <-> 3-Phospho-D-glycerate in the cytosol. Phosphoglycerate mutase (EC 5.4.2.1, 5.4.2.11, 5.4.2.12), encoded by k141_129_42 or k141_148_161 or k141_66_51.
- Beta D glucose 6 phosphate <-> D-Fructose 6-phosphate in the cytosol. Glucose 6 phosphate isomerase (EC 5.3.1.9), encoded by k141_92_21.
- ATP + D-Fructose 6-phosphate -> ADP + D-Fructose 1,6-bisphosphate + H+ in the cytosol. Phosphofructokinase (EC 2.7.1.11), encoded by k141_157_83 or k141_60_112 or (k141_157_83 and k141_60_112).
- D-Fructose 1,6-bisphosphate + H2O -> D-Fructose 6-phosphate + Phosphate in the cytosol. Fructose-bisphosphatase (EC 3.1.3.11), encoded by k141_116_33 or k141_157_92 or k141_1_85 or k141_40_12 or k141_40_25 or k141_64_48.
- Alpha-D-glucose 6 phosphate <-> D-Fructose 6-phosphate in the cytosol. Glucose-6-phosphateisomerase,glycosome, encoded by k141_92_21.
- Ethanol + NADP+ <-> Acetaldehyde + H+ + NADPH in the cytosol. Alcohol dehydrogenase (ethanol, NADP) (EC 1.1.1.1, 1.1.1.184, 1.1.1.2, 1.1.1.21, 1.1.1.71), encoded by k141_134_7 or k141_1_97 or k141_203_161 or k141_26_16.
- D-Glycerate 2-phosphate <-> H2O + Phosphoenolpyruvate in the cytosol. Enolase (EC 4.2.1.11), encoded by k141_64_217.
- ADP + H+ + Phosphoenolpyruvate -> ATP + Pyruvate in the cytosol. Pyruvate kinase (EC 2.7.1.40), encoded by k141_113_1 or k141_60_247 or k141_60_65.
- L-Lactate + NAD+ <-> H+ + NADH + Pyruvate in the cytosol. L-lactate dehydrogenase (EC 1.1.1.27), encoded by k141_134_213 or k141_39_60.
- CoA + NAD+ + Pyruvate -> Acetyl-CoA + CO2 + NADH in the cytosol. Pyruvate dehydrogenase (EC 1.2.1.51, 1.2.4.1, 1.8.1.4, 2.3.1.12), encoded by k141_148_279 or (k141_148_277 and k141_66_82) or (k141_148_278 and k141_148_279) or (k141_148_278 and k141_203_185) or (k141_148_277 and k141_148_278 and k141_148_279) or (k141_148_277 and k141_203_185 and k141_66_82).
- CoA + 2 Oxidized ferredoxin + Pyruvate -> Acetyl-CoA + CO2 + 2 Reduced ferredoxin + H+ in the cytosol. Pyruvate-ferredoxin oxidoreductase (EC 1.2.7.1, 1.2.7.11), encoded by k141_30_61.
- ATP + H2O + Pyruvate -> AMP + 2 H+ + Phosphoenolpyruvate + Phosphate in the cytosol. Phosphoenolpyruvate synthase (EC 2.7.9.2), encoded by k141_60_92.
- D-Glucose 1-phosphate + H2O -> D-Glucose + Phosphate in the cytosol. Glucose-1-phosphatase (EC 3.1.3.10), encoded by k141_111_43 or k141_116_33 or k141_157_14.
- D-Glucose 1-phosphate + H2O -> D-Glucose + Phosphate in the periplasm. Glucose-1-phosphatase (EC 3.1.3.10), encoded by k141_164_74 or k141_203_111.
- Dihydrolipolprotein H2S2X + NAD+ -> H+ + Lipoylprotein S2X + NADH in the cytosol. Glycine-cleavage complex (EC 1.8.1.4), encoded by k141_148_279 or k141_203_185 or (k141_148_279 and k141_203_185) or (k141_148_279 and k141_64_82 and k141_64_83).
- ATP + D-Glucose 1-phosphate + H+ -> ADPglucose + Diphosphate in the cytosol. Glucose-1-phosphate adenylyltransferase (EC 2.7.7.27), encoded by k141_53_121 or k141_68_1.
- ATP + Alpha D-glucose -> ADP + Alpha-D-glucose 6 phosphate + H+ in the cytosol. Glucokinase/hexokinase (glc-A), encoded by k141_69_24.
- GTP + Oxaloacetate -> CO2 + GDP + Phosphoenolpyruvate in the cytosol. Phosphoenolpyruvate carboxykinase (GTP) (EC 4.1.1.32), encoded by k141_53_154.
- Glycogen C6H10O5 -> Branching glycogen in the cytosol. 1,4-alpha-glucan branching enzyme (glycogen -> bglycogen) (EC 2.4.1.18), encoded by k141_53_119.
- Branching glycogen -> Glycogen C6H10O5 in the cytosol. Glycogen debranching enzyme (bglycogen -> glycogen) (EC 2.4.1.18), encoded by k141_53_120.